KBase model GCF_000006905.1: D-Glutamine and D-glutamate metabolism
Organism: Caulobacter vibrioides CB15
3 reactions and 3 genes.
The model file names no subsystems; reactions are grouped by the subsystem or pathway that their identifiers have in BiGG, VMH, KEGG or MetaCyc, so a group may be only a fragment of its pathway.

1. UDP-N-acetylmuramate:L-alanine ligase (ADP-forming) (rxn02286_c0), EC 6.3.2.8
   ATP + L-Alanine + UDP-MurNAc → ADP + Phosphate + H+ + UDP-N-acetylmuramoyl-L-alanine  (cytosol)
   Genes: CC_2546

2. UDP-N-acetylmuramoyl-L-alanine:D-glutamate ligase(ADP-forming) (rxn02008_c0), EC 6.3.2.9
   ATP + D-Glutamate + UDP-N-acetylmuramoyl-L-alanine → ADP + Phosphate + H+ + UDP-N-acetylmuramoyl-L-alanyl-D-glutamate  (cytosol)
   Genes: CC_2556

3. glutamate racemase (rxn00193_c0), EC 5.1.1.3
   L-Glutamate ⇌ D-Glutamate  (cytosol)
   Genes: CC_3703

Genes: CC_2546, CC_2556, CC_3703